Fatty acid oxidation in Homo sapiens (part 5 of 6)
Subsystem of Context-specific HBEC model from Recon3D via FASTCORE (MSBIDynamics/HMPV-Host-VBOF), a genome-scale metabolic model of Homo sapiens. It holds 893 reactions and 79 genes.

- ATP + CoA + Adipic Acid => AMP + Diphosphate + Adipoyl Coenzyme A in the cytoplasm. Activation of Adipic Acid for Formation of Adipoyl Carnitine, no gene assigned. dicarboxylic coa synthetase, origin and gene not known
- ATP + CoA + Dodecanedioic Acid => AMP + Diphosphate + Dodecanedioyl Coenzyme A in the cytoplasm. Activation of Dodecanedioic Acid, no gene assigned. dicarboxylic coa synthetase, origin and gene not known
- Decanoate (N-C10:0) [cytoplasm] <=> Decanoate (N-C10:0) [endoplasmic_reticulum]. Transport of Decanoate (N-C10:0) into the E.R. by Diffusion, no gene assigned. simple diffusion of fatty acids freely across membranes
- Oxygen + H+ + NADPH + Decanoate (N-C10:0) => H2O + NADP+ + W-Hydroxydecanoicacid in the endoplasmic_reticulum. Fatty Acid Omega Oxidation (Mc10->W-Ohmc10), Endoplasmatic Reticulum, encoded by CYP4F2 and CYP4F3.
- W-Hydroxydecanoicacid [endoplasmic_reticulum] <=> W-Hydroxydecanoicacid [cytoplasm]. Transport of W-Hydroxydecanoic Acid by Diffusion, no gene assigned. PMID 10331655, 11478366. free fatty acids transported by simple diffusion, fatty acid transport proteins may be involved. Depends on the physiological concentration of these fatty acids.
- H2O + 2 NAD+ + W-Hydroxydecanoicacid => 3 H+ + 2 NADH + Sebacicacid in the cytoplasm. Fatty Acid Omega Oxidation (W-Ohmc10->Dc10), encoded by ADH5 and ALDH3A2. The extra one proton was obtained in the product, from the aldehyde form of the omega-hydroxy decanoic acid (i.e. An intermediate not shown in this reaction). This was done in-order to balance the reaction and also to obtain the dicarboxylic form of the decanoic acid.
- ATP + CoA + Sebacicacid => AMP + Diphosphate + Sebacoyl Coenzyme A in the cytoplasm. Activation of Sebacic Acidd, no gene assigned. dicarboxylic coa synthetase, origin and gene not known
- ATP [cytoplasm] + CoA [cytoplasm] + 13-Docosenoate [extracellular] => AMP [cytoplasm] + Diphosphate [cytoplasm] + 13-Docosenoyl Coenzyme A [cytoplasm]. Absorption Or Uptake of 13-Docosenoic Acid into Cells, encoded by SLC27A1 or SLC27A2 or SLC27A3 or SLC27A4 or SLC27A5 or SLC27A6. PMID 16868315, 17901542, 17495600. fatty acid transport proteins mediate the uptake of long and very long chain fatty acids. These transport proteins are widely distributed and thought to possess fatty acid activating properties. May requires other proteins also.
- Docosanoic Acid [extracellular] <=> Docosanoic Acid [cytoplasm]. Uptake of Docosanoic Acid by Cells by Diffusion, no gene assigned. PMID 10331655, 11478366. free fatty acids transported by simple diffusion, fatty acid transport proteins may be involved. Depends on the physiological concentration of these fatty acids.
- H2O + FAD + Decanoyl Coenzyme A (N-C10:0 Coenzyme A) => FADH2 + (S)-3-Hydroxydecanoyl Coenzyme A in the mitochondrion. Fatty Acid Beta Oxidation (C10->Ohc10), Mitochondrial, encoded by ACADM and ECHS1. PMID 1730577, 1912723, 7318031.
- (S)-3-Hydroxydecanoyl Coenzyme A [mitochondrion] <=> (S)-3-Hydroxydecanoyl Coenzyme A [cytoplasm]. Transport of (S)-3-Hydroxydecanoyl Coenzyme A from Mitochondria into the Cytosol, encoded by DBI. PMID 20511713, 11859412, 16908521, 8001684. acyl coA binding protein is localized in cytosol, nucelus, golgi, E.R., mitochondrial inter memebrane space. In mitochondria its released when the integrity of the organelle is compromised. It has wide role in lipid metabolism, also acts as a coA transporter between different cellular compartments. can transport accumulated acyl coAs from cutosol into mitochondria for beta oxidation or into cytosol for either transport into other compartemnts or for elliciting signalling cascades.
- L-Carnitine + (S)-3-Hydroxydecanoyl Coenzyme A <=> CoA + 3-Hydroxydecanoylcarnitine in the cytoplasm. Production of 3-Ohdecanoylcarnitinec, encoded by CPT1A or CPT1B or CPT1C.
- Oxygen + NADPH + Docosanoic Acid => H2O + NADP+ + W-Hydroxydocosanoicacid in the endoplasmic_reticulum. Fatty Acid Omega Oxidation (C22->W-Ohc22), Endoplasmatic Reticulum, encoded by CYP4F2 and CYP4F3. PMID 15716582, 19783438. omega oxidation of docosanoic acid in rat liver microsomes,showing two possible pathways
- W-Hydroxydocosanoicacid [endoplasmic_reticulum] <=> W-Hydroxydocosanoicacid [cytoplasm]. Transport of W-Hydroxydocosanoic Acid by Diffusion, no gene assigned. PMID 10331655, 11478366. free fatty acids transported by simple diffusion, fatty acid transport proteins may be involved. Depends on the physiological concentration of these fatty acids.
- H2O + 2 NAD+ + W-Hydroxydocosanoicacid => 2 H+ + 2 NADH + Docosanedioicacid in the cytoplasm. Fatty Acid Omega Oxidation (W-Ohc22->C22Dc), encoded by ADH5 and ALDH3A2. PMID 15716582. one proton was added to the product for elemental and charge balancing.
- Docosanedioicacid [cytoplasm] <=> Docosanedioicacid [extracellular]. Excretion of Docosanedioic Acid, no gene assigned. PMID 15716582. high levels may be excreted in urine in case of peroxisomal biogenesis disorders
- H2O + 3-Methylbut-2-Enoyl Coenzyme A => 3-Hydroxyisovaleryl Coenzyme A in the mitochondrion. Fatty Acid Beta Oxidation (C5->C5Oh), Mitochondrial, no gene assigned. alpha keto acid decarboxylase catalyzes leucine degradation, due to the absence of the next enzyme i.e acyl coA dehydrogenase isovaleryl coA accumulates and combines with free carnitine forming C5OH fattyl acyl carnitine.HMDB00754
- 3-Hydroxyisovaleryl Coenzyme A [mitochondrion] <=> 3-Hydroxyisovaleryl Coenzyme A [cytoplasm]. Transport of 3-Hydroxyisovalerylcoa from Mitochondria into the Cytosol, encoded by DBI. PMID 20511713, 11859412, 16908521, 8001684. acyl coA binding protein is localized in cytosol, nucelus, golgi, E.R., mitochondrial inter memebrane space. In mitochondria its released when the integrity of the organelle is compromised. It has wide role in lipid metabolism, also acts as a coA transporter between different cellular compartments. can transport accumulated acyl coAs from cutosol into mitochondria for beta oxidation or into cytosol for either transport into other compartemnts or for elliciting signalling cascades.
- L-Carnitine + 3-Hydroxyisovaleryl Coenzyme A <=> CoA + 3-Hydroxy-Isovaleryl Carnitine in the cytoplasm. (3-Hydroxyisovalerylcoa->3-Hydroxyisovalerylcarnitine), encoded by CPT1A or CPT1B or CPT1C. deficiency of 3-methylcrotonylcoa carboxylase.clinica chimica acta 240 (1995) 35-51
- 3-Hydroxy-Isovaleryl Carnitine [cytoplasm] => 3-Hydroxy-Isovaleryl Carnitine [extracellular]. Transport of 3-Hydroxy-Isovaleryl Carnitine into Extra Cellular Space, no gene assigned. elevated in beta keto thiolase deficiency, multiple carboxylase deficiency, MHBD, 3-MCC, HMGcoa lyase deficiency and methyl-glutaconyl hydratase deficiency.
- NAD+ + CoA + Oxygen + H2O + Adipoyl Coenzyme A => H+ + NADH + Acetyl Coenzyme A + Hydrogen Peroxide + Succinyl Coenzyme A in the peroxisome. Fatty Acid Beta Oxidation (C6Dc->C4Dc), Peroxisomal, encoded by ACOX1 and EHHADH and HSD17B4 and ACAA1. PMID 15060085, 9827430.
- H2O + 2 NAD+ + Omega Hydroxy Hexadecanoate (N-C16:0) => 2 H+ + 2 NADH + Hexadecanediocacid in the cytoplasm. Fatty Acid Omega Oxidation (W-Ohc16->C16Dc), encoded by ADH5 and ALDH3A2. PMID 15060085. undergoes series of beta oxidation cycles to generate C8DC,C6DC,C4DC and acetate. The extra one proton was obtained in the product, from the aldehyde form of the omega-hydroxy palmitic acid (i.e. An intermediate not shown in this reaction). This was done in-order to balance the reaction and also to obtain the dicarboxylic form of the palmitic acid.
- Glutaryl Coenzyme A [mitochondrion] <=> Glutaryl Coenzyme A [cytoplasm]. Transport of Glutaryl Coenzyme A from Mitochondria into Cytosol, encoded by DBI. PMID 20511713, 11859412, 16908521, 8001684. acyl coA binding protein is localized in cytosol, nucelus, golgi, E.R., mitochondrial inter memebrane space. In mitochondria its released when the integrity of the organelle is compromised. It has wide role in lipid metabolism, also acts as a coA transporter between different cellular compartments. can transport accumulated acyl coAs from cutosol into mitochondria for beta oxidation or into cytosol for either transport into other compartemnts or for elliciting signalling cascades.
- H+ + L-Carnitine + Glutaryl Coenzyme A <=> CoA + Glutaryl Carnitine in the cytoplasm. Production of Glutaryl Carnitine, encoded by CPT1A or CPT1B or CPT1C. PMID 16602100. 1.2.4.2 is the E.C no.due to the absence of glutaryl coA dehydrogenase, glutaryl coA accumulates and combines with free carnitine forming glutaryl carnitine.C5DC then excreated in urine.
- Glutaryl Carnitine [cytoplasm] => Glutaryl Carnitine [extracellular]. Transport of Glutaryl Carnitine into the Extra Cellular Fluid, no gene assigned. elevated in GA-1
- Hexadecanedioyl Coenzyme A [endoplasmic_reticulum] <=> Hexadecanedioyl Coenzyme A [cytoplasm]. Transport of Hexadecanedioyl Coa, encoded by DBI. PMID 20511713, 11859412, 16908521, 8001684. required for the production of C16DC. acyl coA binding protein is localized in cytosol, nucelus, golgi, E.R., mitochondrial inter memebrane space. In mitochondria its released when the integrity of the organelle is compromised. It has wide role in lipid metabolism, also acts as a coA transporter between different cellular compartments. can transport accumulated acyl coAs from cutosol into mitochondria for beta oxidation or into cytosol for either transport into other compartemnts or for elliciting signalling cascades.
- L-Carnitine + Hexadecanedioyl Coenzyme A <=> CoA + Hexadecanedioic Acid Mono-L-Carnitine Ester in the cytoplasm. Production of Hexadecanedioylcarnitine, encoded by CPT1A or CPT1B or CPT1C. PMID 20173117.
- Hexadecanedioyl Coenzyme A [endoplasmic_reticulum] => Hexadecanedioyl Coenzyme A [peroxisome]. Transport of Hexadecanedioyl Coa, encoded by DBI. PMID 20511713, 11859412, 16908521, 8001684. required for the production of short chain DC in peroxisomes. Alternatively C16 DC can also be produced from C18DC and other higher DC. Peroxisomes does not contain ACBP, so this reaction is irrerversible
- NAD+ + CoA + Oxygen + H2O + Hexadecanedioyl Coenzyme A => H+ + NADH + Acetyl Coenzyme A + Hydrogen Peroxide + Tetradecanedioyl Coenzyme A in the peroxisome. Fatty Acid Beta Oxidation (C16Dc->C14Dc), Peroxisomal, encoded by ACOX1 and EHHADH and HSD17B4 and ACAA1. PMID 15060085, 9827430. to acetyl coA and accumulates and then combines with free carnitine and ultimately excreated in urine
- NAD+ + CoA + Oxygen + H2O + Tetradecanedioyl Coenzyme A => H+ + NADH + Acetyl Coenzyme A + Hydrogen Peroxide + Dodecanedioyl Coenzyme A in the peroxisome. Fatty Acid Beta Oxidation (C14Dc->C12Dc), Peroxisomal, encoded by ACOX1 and EHHADH and HSD17B4 and ACAA1. PMID 15060085, 9827430, 12651823.
- NAD+ + CoA + Oxygen + H2O + Dodecanedioyl Coenzyme A => H+ + NADH + Acetyl Coenzyme A + Hydrogen Peroxide + Sebacoyl Coenzyme A in the peroxisome. Fatty Acid Beta Oxidation (C12Dc->C10Dc), Peroxisomal, encoded by ACOX1 and EHHADH and HSD17B4 and ACAA1. PMID 15060085, 9827430.
- Oxygen + H2O + Sebacoyl Coenzyme A => Hydrogen Peroxide + 3-Hydroxy-Sebacoyl Coenzyme A in the peroxisome. Formation of 3-Hydroxy-Sebacoyl Coa (EC 1.3.3.6, 4.2.1.17), encoded by (ACOX1 and ECH1) or (ACOX1 and EHHADH) or (ACOX1 and ECH1) or (ACOX1 and EHHADH). PMID 8295400, 14708889, 1444166. An infant with glycogen storage disease and prolonged malnourishment showed a urinary organic acid profile during an episode of fasting hypoglycaemia with inappropriate hypoketotic dicarboxylic aciduria that was indistinguishable from that reported in long-chain L-3-hydroxyacyl-CoA dehydrogenase deficiency. Although there was a striking elevation of urinary 3-hydroxydecanedioic acid, the ratios between hydroxydicarboxylic acids were consistent with values reported to be indicate of medium-chain acyl-CoA dehydrogenase deficiency. We suspect that the fasting 3-hydroxydicarboxylic aciduria was at
- H2O + 3-Hydroxy-Sebacoyl Coenzyme A => H+ + CoA + 3-Hydroxy-Sebacic Acid in the peroxisome. Formation of 3-Hydroxy-Sebacic Acid, no gene assigned. PMID 8295400, 14708889, 1444166. An infant with glycogen storage disease and prolonged malnourishment showed a urinary organic acid profile during an episode of fasting hypoglycaemia with inappropriate hypoketotic dicarboxylic aciduria that was indistinguishable from that reported in long-chain L-3-hydroxyacyl-CoA dehydrogenase deficiency. Although there was a striking elevation of urinary 3-hydroxydecanedioic acid, the ratios between hydroxydicarboxylic acids were consistent with values reported to be indicate of medium-chain acyl-CoA dehydrogenase deficiency. We suspect that the fasting 3-hydroxydicarboxylic aciduria was at
- Isovaleryl Coenzyme A [mitochondrion] => Isovaleryl Coenzyme A [cytoplasm]. Transport of Isovaleryl Coenzyme A from Mitochondria into Cytosol, encoded by DBI. PMID 20511713, 11859412, 16908521, 8001684. acyl coA binding protein is localized in cytosol, nucelus, golgi, E.R., mitochondrial inter memebrane space. In mitochondria its released when the integrity of the organelle is compromised. It has wide role in lipid metabolism, also acts as a coA transporter between different cellular compartments. can transport accumulated acyl coAs from cutosol into mitochondria for beta oxidation or into cytosol for either transport into other compartemnts or for elliciting signalling cascades.
- L-Carnitine + Isovaleryl Coenzyme A <=> CoA + Isovaleryl Carnitine in the cytoplasm. Production of Isovalerylcarnitine, encoded by CPT1A or CPT1B or CPT1C. PMID 20807522, 20591710.
- ATP [cytoplasm] + CoA [cytoplasm] + Vaccenic Acid [extracellular] => AMP [cytoplasm] + Diphosphate [cytoplasm] + 11-Octadecenoyl Coenzyme A [cytoplasm]. Uptake of Vaccenic Acid, encoded by SLC27A1 or SLC27A2 or SLC27A3 or SLC27A4 or SLC27A5 or SLC27A6. PMID 16868315, 17901542, 17495600. fatty acid transport proteins mediate the uptake of long and very long chain fatty acids. These transport proteins are widely distributed and thought to possess fatty acid activating properties. May requires other proteins also.
- ATP + CoA + Vaccenic Acid <=> AMP + Diphosphate + 11-Octadecenoyl Coenzyme A in the cytoplasm. Fatty-Acid- Coenzyme A Ligase (EC 6.2.1.3), encoded by ACSL1. PMID 15292367.
- L-Carnitine + 11-Octadecenoyl Coenzyme A <=> CoA + 11-Octadecenoyl Carnitine in the cytoplasm. Transport of 11-Octadecenoyl Carnitine into the Mitochondrial Matrix, encoded by CPT1A or CPT1B or CPT1C.
- 11-Octadecenoyl Carnitine [cytoplasm] <=> 11-Octadecenoyl Carnitine [mitochondrion]. Transport of 11-Octadecenoyl Carnitine into the Mitochondrial Matrix, encoded by SLC25A20.
- ATP + CoA + Suberic Acid => AMP + Diphosphate + Suberyl Coenzyme A in the cytoplasm. Activation of Suberic Acid for Formation of Suberyl Carnitine, no gene assigned. dicarboxylic coa synthetase, origin and gene not known
- H2O + Tetradecenoyl Coenzyme A (N-C14:1) => H+ + CoA + 9E-Tetradecenoic Acid (N-C14:1) in the cytoplasm. Hydrolysis of Fatty Acyl Coenzyme A (14:1), encoded by ACOT1. Acyl-CoA thioesterases are a group of enzymes that catalyze the hydrolysis of acyl-CoAs to the free fatty acid and coenzyme A (CoASH), providing the potential to regulate intracellular levels of acyl-CoAs, free fatty acids and CoASH. Active towards fatty acyl-CoA with chain-lengths of C12-C16. (Q86TX2 - ACOT1_HUMAN)
- ATP + Bicarbonate + Acetyl Coenzyme A => H+ + ADP + Orthophosphate + Malonyl Coenzyme A in the cytoplasm. Acetyl Coenzyme A Carboxylase (EC 6.4.1.2), encoded by ACACA or ACACA or (ACACA and ACACB) or (ACACA and ACACB) or ACACA or (ACACB and ACACA) or (ACACA and ACACB) or ACACA or (ACACA and ACACB) or ACACA.
- H+ + L-Carnitine + Malonyl Coenzyme A <=> CoA + Malonyl-Carnitin in the cytoplasm. Palmitoyl Coenzyme A:L-Carnitine O-Palmitoyltransferase (EC 2.3.1.21), encoded by CPT1A and CPT2. PMID 1735445, 1988962, 2355017, 6361812, 7892212.
- H+ + Gamma-Linolenoyl Coenzyme A + Malonyl Coenzyme A => CO2 + CoA + 3-Oxo-Dihomo-Gama-Linolenoyl Coenzyme A in the cytoplasm. RE3103 (EC 1.13.11.31), encoded by ELOVL4 or ELOVL6 or ELOVL5 or ELOVL2. PMID 10970790.
- H+ + Stearidonoyl Coenzyme A + Malonyl Coenzyme A => CO2 + CoA + 3-Keto-Eicosa-8,11,14,17-All-Cis-Tetraenoyl Coenzyme A in the cytoplasm. RE3110 (EC 3.3.2.9), encoded by ELOVL4 or ELOVL6 or ELOVL5 or ELOVL2. PMID 10970790.
- H+ + NADPH + 3-Keto-Eicosa-8,11,14,17-All-Cis-Tetraenoyl Coenzyme A <=> NADP+ + 3(S)-Hydroxy-All-Cis-8,11,14,17-Eicosatetraenoyl Coenzyme A in the cytoplasm. RE3112 (EC 1.13.11.34), no gene assigned. PMID 10970790.
- 3(S)-Hydroxy-All-Cis-8,11,14,17-Eicosatetraenoyl Coenzyme A <=> H2O + Eicosa-2E,8Z,11Z,14Z,17Z-Pentaenoyl Coenzyme A in the cytoplasm. RE3113 (EC 1.2.1.36), no gene assigned. PMID 10970790.
- H+ + NADPH + Eicosa-2E,8Z,11Z,14Z,17Z-Pentaenoyl Coenzyme A <=> NADP+ + (8Z,11Z,14Z,17Z)-Eicosatetraenoyl Coenzyme A in the cytoplasm. RE3106 (EC 3.3.2.9), no gene assigned. PMID 10970790.
- L-Carnitine + (8Z,11Z,14Z,17Z)-Eicosatetraenoyl Coenzyme A <=> CoA + 8Z,11Z,14Z,17Z-Eicosatetraenoylcarnitine in the cytoplasm. Carnitine O-Palmitoyltransferase (EC 2.3.1.21), encoded by CPT1B or CPT1B or CPT1B or CPT1C or CPT1A or CPT1B.
- ATP + CoA + Omega-3-Arachidonic Acid <=> AMP + Diphosphate + (8Z,11Z,14Z,17Z)-Eicosatetraenoyl Coenzyme A in the cytoplasm. Fatty-Acid- Coenzyme A Ligase (EC 6.2.1.3), encoded by ACSL1. PMID 15292367. rev version so additional rxn doesn't need to be added to "unload" AA alternate to arachidonic acid (n-3 rather than n-6) NJ
- H+ + (8Z,11Z,14Z,17Z)-Eicosatetraenoyl Coenzyme A + Malonyl Coenzyme A => CO2 + CoA + 3-Oxo-Docosa-10,13,16,19-All-Cis-Tetraenoyl Coenzyme A in the cytoplasm. RE3170, encoded by ELOVL4 or ELOVL6 or ELOVL5 or ELOVL2. PMID 10970790.
- H+ + NADPH + 3-Oxo-Docosa-10,13,16,19-All-Cis-Tetraenoyl Coenzyme A <=> NADP+ + 3(S)-Hydroxy-Docosa-10,13,16,19-All-Cis-Tetraenoyl Coenzyme A in the cytoplasm. RE3171 (EC 1.3.3.6), no gene assigned. PMID 10970790.
- 3(S)-Hydroxy-Docosa-10,13,16,19-All-Cis-Tetraenoyl Coenzyme A <=> H2O + Trans,Cis,Cis,Cis,Cis-2,10,13,16,19-Docosapentaenoyl Coenzyme A in the cytoplasm. RE3172 (EC 6.2.1.3), no gene assigned. PMID 10970790.
- H+ + NADPH + Trans,Cis,Cis,Cis,Cis-2,10,13,16,19-Docosapentaenoyl Coenzyme A <=> NADP+ + 10Z,13Z,16Z,19Z-Docosatetraenoyl Coenzyme A in the cytoplasm. RE3169 (EC 4.2.1.17), no gene assigned. PMID 10970790.
- H+ + Malonyl Coenzyme A + 10Z,13Z,16Z,19Z-Docosatetraenoyl Coenzyme A => CO2 + CoA + 3-Oxo-Tetracosa-12,15,18,21-All-Cis-Tetraenoyl Coenzyme A in the cytoplasm. RE3174, encoded by ELOVL4 or ELOVL6 or ELOVL5 or ELOVL2. PMID 10970790.
- H2O + 10Z,13Z,16Z,19Z-Docosatetraenoyl Coenzyme A => H+ + CoA + 10Z,13Z,16Z,19Z-Docosatetraenoic Acid in the cytoplasm. Palmitoyl Coenzyme A Hydrolase (EC 3.1.2.2), encoded by ACOT7 or ACOT2 or BAAT or ACOT4 or ACOT1 or ACOT6 or LOC344967.
- L-Carnitine + 10Z,13Z,16Z,19Z-Docosatetraenoyl Coenzyme A <=> CoA + 10Z,13Z,16Z,19Z-Docosatetraenoylcarnitine in the cytoplasm. Carnitine O-Palmitoyltransferase (EC 2.3.1.21), encoded by CPT1A or CPT1C or CPT1B.
- H2O + (8Z,11Z,14Z,17Z)-Eicosatetraenoyl Coenzyme A => H+ + CoA + Omega-3-Arachidonic Acid in the cytoplasm. Palmitoyl Coenzyme A Hydrolase (EC 3.1.2.2), encoded by ACOT7 or ACOT2 or BAAT or ACOT4 or ACOT1 or ACOT6 or LOC344967.
- H+ + Eicosa-5,8,11,14,17-All-Cis-Pentaenoyl Coenzyme A + Malonyl Coenzyme A => CO2 + CoA + 3-Oxo-Docosa-7,10,13,16,19-All-Cis-Pentaenoyl Coenzyme A in the cytoplasm. RE3120, encoded by ELOVL4 or ELOVL6 or ELOVL5 or ELOVL2. PMID 10970790.
- H+ + NADPH + 3-Oxo-Docosa-7,10,13,16,19-All-Cis-Pentaenoyl Coenzyme A <=> NADP+ + 3(S)-Hydroxy-Docosa-7,10,13,16,19-All-Cis-Pentaenoyl Coenzyme A in the cytoplasm. RE3121 (EC 6.2.1.3), no gene assigned. PMID 10970790.
- 3(S)-Hydroxy-Docosa-7,10,13,16,19-All-Cis-Pentaenoyl Coenzyme A <=> H2O + 2-Trans-7,10,13,16,19-All-Cis-Docosahexaenoyl Coenzyme A in the cytoplasm. RE3122 (EC 6.2.1.24), no gene assigned. PMID 10970790.
- H+ + NADPH + 2-Trans-7,10,13,16,19-All-Cis-Docosahexaenoyl Coenzyme A <=> NADP+ + Docosa-7,10,13,16,19-All-Cis-Pentaenoyl Coenzyme A in the cytoplasm. RE3119, no gene assigned. PMID 10970790.
- L-Carnitine + Docosa-7,10,13,16,19-All-Cis-Pentaenoyl Coenzyme A <=> CoA + 7Z,10Z,13Z,16Z,19Z-Docosapentaenoylcarnitine in the cytoplasm. Carnitine O-Palmitoyltransferase (EC 2.3.1.21), encoded by CPT1B or CPT1B or CPT1B or CPT1C or CPT1A or CPT1B.
- ATP + CoA + Docosapentaenoic Acid <=> AMP + Diphosphate + Docosa-7,10,13,16,19-All-Cis-Pentaenoyl Coenzyme A in the cytoplasm. Fatty-Acid- Coenzyme A Ligase (EC 6.2.1.3), encoded by ACSL1. PMID 15292367.
- H2O + Docosa-7,10,13,16,19-All-Cis-Pentaenoyl Coenzyme A => H+ + CoA + Docosapentaenoic Acid in the cytoplasm. Palmitoyl Coenzyme A Hydrolase (EC 3.1.2.2), encoded by ACOT7 or ACOT2 or BAAT or ACOT4 or ACOT1 or ACOT6 or LOC344967.
- H+ + Arachidonoyl Coenzyme A + Malonyl Coenzyme A => CO2 + CoA + 3-Oxo-Docosa-7,10,13,16-All-Cis-Tetraenoyl Coenzyme A in the cytoplasm. RE3151 (EC 1.1.1.145), encoded by ELOVL4 or ELOVL6 or ELOVL5 or ELOVL2. PMID 10970790.
- H+ + NADPH + 3-Oxo-Docosa-7,10,13,16-All-Cis-Tetraenoyl Coenzyme A <=> NADP+ + 3(S)-Hydroxy-Docosa-7,10,13,16-All-Cis-Tetraenoyl Coenzyme A in the cytoplasm. RE3152 (EC 1.1.1.145), no gene assigned. PMID 10970790.
- 3(S)-Hydroxy-Docosa-7,10,13,16-All-Cis-Tetraenoyl Coenzyme A <=> H2O + 2E,7Z,10Z,13Z,16Z-Docosapentaenoyl Coenzyme A in the cytoplasm. RE3153, no gene assigned. PMID 10970790.
- H+ + Linoleic Coenzyme A + Malonyl Coenzyme A => CO2 + CoA + 3-Oxoeicosa-Cis,Cis-11,14-Dienoyl Coenzyme A in the cytoplasm. RE3161, encoded by ELOVL4 or ELOVL6 or ELOVL5 or ELOVL2. PMID 10970790.
- H+ + NADPH + 3-Oxoeicosa-Cis,Cis-11,14-Dienoyl Coenzyme A <=> NADP+ + (3S)-Hydroxy-Eicosa-Cis,Cis-11,14-Dienoyl Coenzyme A in the cytoplasm. RE3162, no gene assigned. PMID 10970790.
- (3S)-Hydroxy-Eicosa-Cis,Cis-11,14-Dienoyl Coenzyme A <=> H2O + Trans,Cis,Cis-2,11,14-Eicosatrienoyl Coenzyme A in the cytoplasm. RE3163, no gene assigned. PMID 10970790.
- H2O + Trans,Cis,Cis-2,11,14-Eicosatrienoyl Coenzyme A => H+ + CoA + Trans,Cis,Cis-2,11,14-Eicosatrienoic Acid in the cytoplasm. Hydrolysis of Trans, Cis, Cis-2, 11, 14-Eicosatrienoyl Coenzyme A to Trans, Cis, Cis-2, 11, 14-Eicosatrienoic Acid (EC 3.1.2.2), encoded by ACOT1 or ACOT7 or ACOT11 or ACOT13.
- L-Carnitine + Malonyl Coenzyme A <=> CoA + Malonyl Carnitine in the cytoplasm. Malonylcoa->Malonylcarnitine, encoded by CPT1A or CPT1B or CPT1C. PMID 12651823, 18192268. due to deficiency of malonyl coA decarboxylase enzyme,malonyl coA cannot be converted back
- Malonyl Carnitine [cytoplasm] => Malonyl Carnitine [extracellular]. Transport of Malonyl Carnitine into Extra Cellular Space, no gene assigned. elevated in malonyl coa carboxylase deficiency
- Oxygen + H2O + Adipoyl Coenzyme A => Hydrogen Peroxide + 3-Hydroxy-Adipoyl Coenzyme A in the peroxisome. Formation of 3-Hydroxy-Adipoyl Coa (EC 1.3.3.6, 4.2.1.17), encoded by (ACOX1 and ECH1) or (ACOX1 and EHHADH) or (ACOX1 and ECH1) or (ACOX1 and EHHADH). PMID 2739576.
- H2O + 3-Hydroxy-Adipoyl Coenzyme A => H+ + CoA + 3-Hydroxy-Adipate in the peroxisome. Formation of 3-Hydroxy-Adipate, no gene assigned. PMID 2739576.
- Oxygen + H2O + Suberyl Coenzyme A => Hydrogen Peroxide + 3-Hydoxy-Suberyl Coenzyme A in the peroxisome. Formation of 3-Hydoxy-Suberyl Coa (EC 1.3.3.6, 4.2.1.17), encoded by (ACOX1 and ECH1) or (ACOX1 and EHHADH) or (ACOX1 and ECH1) or (ACOX1 and EHHADH). The 3-OH-dicarboxylic acids with chain lengths longer than 10 are good substrates for ebta-oxidation
- H2O + 3-Hydoxy-Suberyl Coenzyme A => H+ + CoA + 3-Hydoxy-Suberic Acid in the peroxisome. Formation of 3-Hydoxy-Suberic Acid, no gene assigned. The 3-OH-dicarboxylic acids with chain lengths longer than 10 are good substrates for ebta-oxidation
- H2O + 9E-Tetradecenoyl Coenzyme A => H+ + CoA + 9E-Tetradecenoic Acid (N-C14:1) in the cytoplasm. Palmitoyl Coenzyme A Hydrolase (EC 3.1.2.2), encoded by ACOT7 or ACOT2 or BAAT or ACOT4 or ACOT1 or ACOT6 or LOC344967.
- H2O + Cis-Myrist-7-Enoyl Coenzyme A => H+ + CoA + 7Z-Tetradecenoic Acid in the cytoplasm. Palmitoyl Coenzyme A Hydrolase (EC 3.1.2.2), encoded by ACOT7 or ACOT2 or BAAT or ACOT4 or ACOT1 or ACOT6 or LOC344967.
- H2O + 5Z-Tetradecenoyl Coenzyme A => H+ + CoA + 5Z-Tetradecenoic Acid in the cytoplasm. Palmitoyl Coenzyme A Hydrolase (EC 3.1.2.2), encoded by ACOT7 or ACOT2 or BAAT or ACOT4 or ACOT1 or ACOT6 or LOC344967.
- H2O + 7Z-Hexadecenoyl Coenzyme A => H+ + CoA + 7Z-Hexadecenoic Acid in the cytoplasm. Palmitoyl Coenzyme A Hydrolase (EC 3.1.2.2), encoded by ACOT7 or ACOT2 or BAAT or ACOT4 or ACOT1 or ACOT6 or LOC344967.
- H2O + 10Z-Heptadecenoyl Coenzyme A => H+ + CoA + 10Z-Heptadecenoic Acid in the cytoplasm. Palmitoyl Coenzyme A Hydrolase (EC 3.1.2.2), encoded by ACOT7 or ACOT2 or BAAT or ACOT4 or ACOT1 or ACOT6 or LOC344967.
- H2O + 9Z-Heptadecenoyl Coenzyme A => H+ + CoA + 9Z-Heptadecenoic Acid in the cytoplasm. Palmitoyl Coenzyme A Hydrolase (EC 3.1.2.2), encoded by ACOT7 or ACOT2 or BAAT or ACOT4 or ACOT1 or ACOT6 or LOC344967.
- H2O + 13Z-Octadecenoyl Coenzyme A => H+ + CoA + 13Z-Octadecenoic Acid in the cytoplasm. Palmitoyl Coenzyme A Hydrolase (EC 3.1.2.2), encoded by ACOT7 or ACOT2 or BAAT or ACOT4 or ACOT1 or ACOT6 or LOC344967.
- H2O + 9E-Octadecenoic Acid => H+ + CoA + (9E)-Octadecenoic Acid in the cytoplasm. Palmitoyl Coenzyme A Hydrolase (EC 3.1.2.2), encoded by ACOT7 or ACOT2 or BAAT or ACOT4 or ACOT1 or ACOT6 or LOC344967.
- ATP + CoA + (9E)-Octadecenoic Acid <=> AMP + Diphosphate + (2E)-Octadecenoyl Coenzyme A in the cytoplasm. Fatty-Acid- Coenzyme A Ligase (EC 6.2.1.3), encoded by ACSL1. PMID 15292367.
- L-Carnitine + (2E)-Octadecenoyl Coenzyme A <=> CoA + Elaidic carnitine in the cytoplasm. Carnitine O-Palmitoyltransferase (EC 2.3.1.21), encoded by CPT1B or CPT1B or CPT1B or CPT1C or CPT1A or CPT1B.
- L-Carnitine + 9E-Octadecenoic Acid <=> CoA + Elaidic carnitine in the cytoplasm. Carnitine O-Palmitoyltransferase (EC 2.3.1.21), encoded by CPT1A or CPT1C or CPT1B.
- H2O + 7Z-Octadecenoyl Coenzyme A => H+ + CoA + 7Z-Octadecenoic Acid in the cytoplasm. Palmitoyl Coenzyme A Hydrolase (EC 3.1.2.2), encoded by ACOT7 or ACOT2 or BAAT or ACOT4 or ACOT1 or ACOT6 or LOC344967.
- H2O + 13Z-Eicosenoyl Coenzyme A => H+ + CoA + 13Z-Eicosenoic Acid in the cytoplasm. Palmitoyl Coenzyme A Hydrolase (EC 3.1.2.2), encoded by ACOT7 or ACOT2 or BAAT or ACOT4 or ACOT1 or ACOT6 or LOC344967.
- H2O + 9Z-Eicosenoyl Coenzyme A => H+ + CoA + 9Z-Eicosenoic Acid in the cytoplasm. Palmitoyl Coenzyme A Hydrolase (EC 3.1.2.2), encoded by ACOT7 or ACOT2 or BAAT or ACOT4 or ACOT1 or ACOT6 or LOC344967.
- H2O + 8Z,11Z-Eicosadienoyl Coenzyme A => H+ + CoA + 8Z,11Z-Eicosadienoic Acid in the cytoplasm. Palmitoyl Coenzyme A Hydrolase (EC 3.1.2.2), encoded by ACOT7 or ACOT2 or BAAT or ACOT4 or ACOT1 or ACOT6 or LOC344967.
- H2O + 5Z,8Z,11Z-Eicosatrienoyl Coenzyme A => CoA + 5Z,8Z,11Z-Eicosatrienoic Acid in the cytoplasm. Palmitoyl Coenzyme A Hydrolase (EC 3.1.2.2), encoded by ACOT7 or ACOT2 or BAAT or ACOT4 or ACOT1 or ACOT6 or LOC344967.
- H2O + 11Z-Docosenoyl Coenzyme A => H+ + CoA + 11Z-Docosenoic Acid in the cytoplasm. Palmitoyl Coenzyme A Hydrolase (EC 3.1.2.2), encoded by ACOT7 or ACOT2 or BAAT or ACOT4 or ACOT1 or ACOT6 or LOC344967.
- H2O + Tricosanoyl Coenzyme A => H+ + CoA + Tricosanoic Acid in the cytoplasm. Palmitoyl Coenzyme A Hydrolase (EC 3.1.2.2), encoded by ACOT7 or ACOT2 or BAAT or ACOT4 or ACOT1 or ACOT6 or LOC344967.
- H2O + 17Z-Hexacosenoyl Coenzyme A => H+ + CoA + 17Z-Hexacosenoic Acid in the cytoplasm. Palmitoyl Coenzyme A Hydrolase (EC 3.1.2.2), encoded by ACOT7 or ACOT2 or BAAT or ACOT4 or ACOT1 or ACOT6 or LOC344967.
- H2O + 11Z,14Z,17Z-Eicosatrienoyl Coenzyme A => H+ + CoA + 11Z,14Z,17Z-Eicosatrienoic Acid in the cytoplasm. Palmitoyl Coenzyme A Hydrolase (EC 3.1.2.2), encoded by ACOT7 or ACOT2 or BAAT or ACOT4 or ACOT1 or ACOT6 or LOC344967.
- H2O + 13Z,16Z,19Z-Docosatrienoyl Coenzyme A => H+ + CoA + 13Z,16Z,19Z-Docosatrienoic Acid in the cytoplasm. Palmitoyl Coenzyme A Hydrolase (EC 3.1.2.2), encoded by ACOT7 or ACOT2 or BAAT or ACOT4 or ACOT1 or ACOT6 or LOC344967.
- H2O + (11Z,14Z)-Icosadienoyl Coenzyme A => H+ + CoA + 11Z,14Z-Eicosadienoic Acid in the cytoplasm. Palmitoyl Coenzyme A Hydrolase (EC 3.1.2.2), encoded by ACOT7 or ACOT2 or BAAT or ACOT4 or ACOT1 or ACOT6 or LOC344967.
- H2O + 13Z,16Z-Docosadienoyl Coenzyme A => H+ + CoA + 13Z,16Z-Docosadienoic Acid in the cytoplasm. Palmitoyl Coenzyme A Hydrolase (EC 3.1.2.2), encoded by ACOT7 or ACOT2 or BAAT or ACOT4 or ACOT1 or ACOT6 or LOC344967.
- CoA + Dodecanoylcarnitine <=> L-Carnitine + Lauroyl Coenzyme A in the cytoplasm. Carnitine O-Palmitoyltransferase (EC 2.3.1.21), encoded by CPT1A or CPT1C or CPT1B.
- Adrenoyl Coenzyme A + L-Carnitine <=> CoA + Ocosatetraenoylcarnitine in the cytoplasm. Carnitine O-Palmitoyltransferase (EC 2.3.1.21), encoded by CPT1B or CPT1B or CPT1B or CPT1C or CPT1A or CPT1B.
- L-Carnitine + Palmitoleyl Coenzyme A <=> CoA + Palmitoleoyl-Carnitine in the cytoplasm. Production of Palmitoleoylcarnitine (EC 2.3.1.21), encoded by CPT1B or CPT1B or CPT1B or CPT1C or CPT1A or CPT1B.
- L-Carnitine + Trans-Hexadec-2-Enoyl Coenzyme A <=> CoA + Trans-Hexadec-2-Enoyl Carnitine in the cytoplasm. Carnitine O-Palmitoyltransferase (EC 2.3.1.21), encoded by CPT1C or CPT1B or CPT1B or CPT1B or CPT1A or CPT1B.
- L-Carnitine + 7Z-Hexadecenoyl Coenzyme A <=> CoA + Trans-Hexadec-2-Enoyl Carnitine in the cytoplasm. Carnitine O-Palmitoyltransferase (EC 2.3.1.21), encoded by CPT1A or CPT1C or CPT1B.
- L-Carnitine + Arachidonoyl Coenzyme A <=> CoA + C20:4 Carnitine in the cytoplasm. Carnitine C20:4 Transferase (EC 2.3.1.21), encoded by CPT1A or CPT1B or CPT1B or CPT1B or CPT1B or CPT1C. PMID 1988962.
- L-Carnitine + Cervonyl Coenzyme A <=> CoA + Docosahexaenoylcarnitine in the cytoplasm. Carnitine C22:6 Transferase (EC 2.3.1.21), encoded by CPT1C or CPT1B or CPT1A or CPT1B or CPT1B or CPT1B. PMID 1988962.
- Acetyl Coenzyme A + L-Carnitine <=> CoA + O-Acetylcarnitine in the cytoplasm. Carnitine O-Acetyltransferase (EC 2.3.1.7), encoded by CRAT. PMID 11257506, 7829107.
- L-Carnitine + (4Z,7Z,10Z,13Z,16Z)-Docosapentaenoyl Coenzyme A <=> CoA + 4Z,7Z,10Z,13Z,16Z-Docosapentaenoylcarnitine in the cytoplasm. Carnitine O-Palmitoyltransferase (EC 2.3.1.21), encoded by CPT1B or CPT1B or CPT1B or CPT1C or CPT1A or CPT1B.
- 4Z,7Z,10Z,13Z,16Z-Docosapentaenoylcarnitine [cytoplasm] <=> 4Z,7Z,10Z,13Z,16Z-Docosapentaenoylcarnitine [mitochondrion]. Transport into the Mitochondria (Carnitine), encoded by SLC25A20.
- L-Carnitine + 4,8 Dimethylnonanoyl Coenzyme A <=> CoA + 4,8-Dimethylnonanoyl Carnitine in the cytoplasm. Dmnoncoacrncpt1 (EC 1.5.99.2), no gene assigned. PMID 9299016, 9819701.
- L-Carnitine + Heptadecanoyl Coenzyme A <=> CoA + Heptadecanoylcarnitine in the cytoplasm. Carnitine Fatty-Acyl Transferase (EC 2.3.1.21), encoded by CPT1B or CPT1B or CPT1A or CPT1C or CPT1B. PMID 1988962.
- L-Carnitine + (6Z,9Z)-Octadecadienoyl Coenzyme A <=> CoA + 6Z,9Z-Octadecadienoylcarnitine in the cytoplasm. Carnitine O-Palmitoyltransferase (EC 2.3.1.21), encoded by CPT1B or CPT1B or CPT1B or CPT1C or CPT1A or CPT1B.
- L-Carnitine + Linoleic Coenzyme A <=> CoA + Linoleyl Carnitine in the cytoplasm. Carnitine O-Palmitoyltransferase (EC 2.3.1.21), encoded by CPT1B or CPT1B or CPT1B or CPT1C or CPT1A or CPT1B.
- L-Carnitine + Alpha-Linolenoyl Coenzyme A <=> CoA + Alpha-Linolenyl Carnitine in the cytoplasm. Carnitine O-Palmitoyltransferase (EC 2.3.1.21), encoded by CPT1B or CPT1B or CPT1B or CPT1C or CPT1A or CPT1B.
- Alpha-Linolenyl Carnitine [cytoplasm] <=> Alpha-Linolenyl Carnitine [mitochondrion]. Transport into the Mitochondria (Carnitine), encoded by SLC25A20.
- L-Carnitine + Gamma-Linolenoyl Coenzyme A <=> CoA + Gamma-Linolenoylcarnitine in the cytoplasm. Carnitine O-Palmitoyltransferase (EC 2.3.1.21), encoded by CPT1B or CPT1B or CPT1B or CPT1C or CPT1A or CPT1B.
- Gamma-Linolenoylcarnitine [cytoplasm] <=> Gamma-Linolenoylcarnitine [mitochondrion]. Transport into the Mitochondria (Carnitine), encoded by SLC25A20.
- L-Carnitine + Pentadecanoyl Coenzyme A <=> CoA + Pentadecanoylcarnitine in the cytoplasm. Carnitine Fatty-Acyl Transferase (EC 2.3.1.21), encoded by CPT1B or CPT1B or CPT1B or CPT1A or CPT1C or CPT1B. PMID 1988962.
- L-Carnitine + R Total 2 Coenzyme A <=> CoA + R Total 2 Carnitine in the cytoplasm. Carnitine Fatty-Acyl Transferase (EC 2.3.1.21), encoded by CPT1B or CPT1B or CPT1B or CPT1A or CPT1C or CPT1B. PMID 1988962.
- R Total 2 Carnitine [cytoplasm] <=> R Total 2 Carnitine [mitochondrion]. R Group Transport into the Mitochondria, encoded by SLC25A20. PMID 14598172.
- L-Carnitine + R Total 3 Coenzyme A <=> CoA + R Total 3 Carnitine in the cytoplasm. Carnitine Fatty-Acyl Transferase (EC 2.3.1.21), encoded by CPT1B or CPT1B or CPT1B or CPT1A or CPT1C or CPT1B. PMID 1988962.
- R Total 3 Carnitine [cytoplasm] <=> R Total 3 Carnitine [mitochondrion]. R Group Transport into the Mitochondria, encoded by SLC25A20. PMID 14598172.
- L-Carnitine + R Total Coenzyme A <=> CoA + R Total Carnitine in the cytoplasm. Carnitine Fatty-Acyl Transferase (EC 2.3.1.21), encoded by CPT1B or CPT1B or CPT1B or CPT1A or CPT1C or CPT1B. PMID 1988962.
- R Total Carnitine [cytoplasm] <=> R Total Carnitine [mitochondrion]. R Group Transport into the Mitochondria, encoded by SLC25A20. PMID 14598172.
- L-Carnitine + Stearidonoyl Coenzyme A <=> CoA + 6Z,9Z,12Z,15Z-Octadecatetraenoylcarnitine in the cytoplasm. Carnitine O-Palmitoyltransferase (EC 2.3.1.21), encoded by CPT1B or CPT1B or CPT1B or CPT1C or CPT1A or CPT1B.
- L-Carnitine + (9Z,12Z,15Z,18Z,21Z)-Tetracosapentaenoyl Coenzyme A <=> CoA + 9Z,12Z,15Z,18Z,21Z-Tetracosapentaenoylcarnitine in the cytoplasm. Carnitine O-Palmitoyltransferase (EC 2.3.1.21), encoded by CPT1B or CPT1B or CPT1B or CPT1C or CPT1A or CPT1B.
- 9Z,12Z,15Z,18Z,21Z-Tetracosapentaenoylcarnitine [cytoplasm] <=> 9Z,12Z,15Z,18Z,21Z-Tetracosapentaenoylcarnitine [mitochondrion]. Transport into the Mitochondria (Carnitine), encoded by SLC25A20.
- L-Carnitine + Tetracosa-6,9,12,15,18-All-Cis-Pentaenoyl Coenzyme A <=> CoA + 6Z,9Z,12Z,15Z,18Z-Tetracosapentaenoylcarnitine in the cytoplasm. Carnitine O-Palmitoyltransferase (EC 2.3.1.21), encoded by CPT1B or CPT1B or CPT1B or CPT1C or CPT1A or CPT1B.
- 6Z,9Z,12Z,15Z,18Z-Tetracosapentaenoylcarnitine [cytoplasm] <=> 6Z,9Z,12Z,15Z,18Z-Tetracosapentaenoylcarnitine [mitochondrion]. Transport into the Mitochondria (Carnitine), encoded by SLC25A20.
- L-Carnitine + (9Z,12Z,15Z,18Z)-Tetracosatetraenoyl Coenzyme A <=> CoA + 9Z,12Z,15Z,18Z-Tetracosatetraenoylcarnitine in the cytoplasm. Carnitine O-Palmitoyltransferase (EC 2.3.1.21), encoded by CPT1B or CPT1B or CPT1B or CPT1C or CPT1A or CPT1B.
- 9Z,12Z,15Z,18Z-Tetracosatetraenoylcarnitine [cytoplasm] <=> 9Z,12Z,15Z,18Z-Tetracosatetraenoylcarnitine [mitochondrion]. Transport into the Mitochondria (Carnitine), encoded by SLC25A20.
- L-Carnitine + Eicosa-5,8,11,14,17-All-Cis-Pentaenoyl Coenzyme A <=> CoA + 5Z,8Z,11Z,14Z,17Z-Eicosapentaenoylcarnitine in the cytoplasm. Carnitine O-Palmitoyltransferase (EC 2.3.1.21), encoded by CPT1B or CPT1B or CPT1B or CPT1C or CPT1A or CPT1B.
- L-Carnitine + Decanoyl Coenzyme A (N-C10:0 Coenzyme A) <=> CoA + Decanoyl Carnitine in the cytoplasm. Production of Decanoylcarnitine, encoded by CPT1A or CPT1B or CPT1C. PMID 18767270, 18075239.
- L-Carnitine + Decenoyl Coenzyme A <=> CoA + Decenoyl Carnitine in the cytoplasm. Production of Decenoylcarnitine, encoded by CPT1A or CPT1B or CPT1C. PMID 7551818.
- L-Carnitine + Decadienoyl Coenzyme A <=> CoA + Decadienoyl Carnitine in the cytoplasm. Production of Decadienoylcarnitine, encoded by CPT1A or CPT1B or CPT1C. PMID 19578400.
- L-Carnitine + Lauroyl Coenzyme A <=> CoA + Lauroyl Carnitine in the cytoplasm. Production of Dodecanoylcarnitine, encoded by CPT1A or CPT1B or CPT1C. PMID 12828998, 9498103, 3955080.
- L-Carnitine + Trans-Dodec-2-Enoyl Coenzyme A <=> CoA + Dodecenoyl Carnitine in the cytoplasm. Production of Dodecenoylcarnitine, encoded by CPT1A or CPT1B or CPT1C. PMID 18678604.
- Dodecenoyl Carnitine [cytoplasm] => Dodecenoyl Carnitine [extracellular]. Transport of Dodecenoyl Carnitine into Extra Cellular Space, no gene assigned. abnormal in carnitine uptake defect.